One subsystem of Bacteroides fragilis YCH46 SEED model (ModelSEED/ProjectNotebooks), a genome-scale metabolic model of Bacteroides fragilis YCH46: 10 reactions and 9 genes.

1. 1-Deoxy-D-xylulose-5-phosphate pyruvate-lyase (carboxylating), EC 2.2.1.7
   Pyruvate + H+ + Glyceraldehyde3-phosphate => CO2 + 1-deoxy-D-xylulose5-phosphate  (cytosol)
   Genes: (peg.4180) or (peg.793)

2. 1-Deoxy-D-xylulose-5-phosphate isomeroreductase, EC 1.1.1.267
   NADP + 2-C-methyl-D-erythritol4-phosphate <=> NADPH + H+ + 1-deoxy-D-xylulose5-phosphate  (cytosol)
   Genes: peg.3753

3. isopentenyl-diphosphate:NAD(P)+ oxidoreductase, EC 1.17.1.2
   NADPH + H+ + 1-Hydroxy-2-methyl-2-butenyl 4-diphosphate => H2O + NADP + Isopentenyldiphosphate  (cytosol)
   Genes: peg.3801

4. Isopentenyl-diphosphate delta3-delta2-isomerase, EC 5.3.3.2
   Isopentenyldiphosphate <=> DMAPP  (cytosol)
   Genes: peg.3938

5. di-trans,poly-cis-Decaprenyl-diphosphate:isopentenyl-diphosphate, EC 2.5.1.31
   7 Isopentenyldiphosphate + trans,trans,cis-Geranylgeranyl diphosphate => 7 PPi + Bactoprenyl diphosphate  (cytosol)
   Genes: peg.271

6. Farnesyl diphosphate:Isopentenyl diphosphate farnesyl transferase, EC 2.5.1.-
   Isopentenyldiphosphate + Farnesyldiphosphate => PPi + trans,trans,cis-Geranylgeranyl diphosphate  (cytosol)
   Genes: peg.271

7. dimethyallyl diphosphate:NADP+ oxidoreductase, EC 1.17.1.2
   NADPH + H+ + 1-Hydroxy-2-methyl-2-butenyl 4-diphosphate => H2O + NADP + DMAPP  (cytosol)
   Genes: peg.3801

8. CTP: 2-C-Methyl-D-erythritol 4-phosphate cytidylyltransferase, EC 2.7.7.60
   CTP + 2-C-methyl-D-erythritol4-phosphate <=> PPi + 4--cytidine5-diphospho-2-C-methyl-D-erythritol  (cytosol)
   Genes: peg.4015

9. ATP: 4-(Cytidine 5'-diphospho)-2-C-methyl-D-erythritol, EC 2.7.1.148
   ATP + 4--cytidine5-diphospho-2-C-methyl-D-erythritol <=> ADP + 2-phospho-4--cytidine5-diphospho-2-C-methyl-D-erythritol  (cytosol)
   Genes: peg.2956

10. 2-Phospho-4-(cytidine 5'-diphospho)-2-C-methyl-D-erythritol, EC 4.6.1.12
   2-phospho-4--cytidine5-diphospho-2-C-methyl-D-erythritol <=> CMP + 2-C-methyl-D-erythritol2-4-cyclodiphosphate  (cytosol)
   Genes: peg.4191

Genes: peg.4191, peg.2956, peg.3938, peg.271, peg.4180, peg.793, peg.3801, peg.3753, peg.4015

Subsystem: Mevalonate Branch of Isoprenoid Biosynthesis